Glyoxylate and dicarboxylate metabolism in Enterococcus faecalis R712
Subsystem of 699186.6 (emmamglass/PATHGENN), a genome-scale metabolic model of Enterococcus faecalis R712. It holds 9 reactions and 19 genes.
The model file names no subsystems; reactions are grouped by the subsystem or pathway that their identifiers have in BiGG, VMH, KEGG or MetaCyc, so a group may be only a fragment of its pathway.
The model names genes by KEGG entries, such as efa:EF1390. These are probably homologs, not this organism's own genes.

- Formate + NAD → NADH + CO2 in the cytosol. Nad+ Oxidoreductase (EC 1.17.1.9, 1.2.1.2), encoded by efa:EF1390 or sul:SYO3AOP1_0029 or metg:HT051_11730.
- NAD + Glycine + Tetrahydrofolate ⇌ NADH + CO2 + NH3 + 5-10-Methylenetetrahydrofolate in the cytosol. Aminomethyltransferase (EC 1.4.4.2, 1.8.1.4, 2.1.2.10), encoded by efl:EF62_1807 or efa:EF1661 or efi:OG1RF_11919.
- 2-Phosphoglycolate + H2O → Phosphate + Glycolate in the cytosol. Phosphoglycolate Phosphatase, Glyoxysomal (EC 3.1.3.18), encoded by efd:EFD32_2519 or gox:GOX0579 or efs:EFS1_2006.
- Glycolate + NADP ⇌ Glyoxalate + NADPH + H+ in the cytosol. Glyoxylate Reductase (Nadp+) (EC 1.1.1.26, 1.1.1.79), encoded by baci:B1NLA3E_11100.
- 4-Hydroxy-2-oxoglutarate ⇌ Pyruvate + Glyoxalate in the cytosol. 2-Keto-4-Hydroxyglutaric Aldolase (EC 4.1.3.16, 4.1.3.42), encoded by efa:EF0423 or efi:OG1RF_12397 or efl:EF62_0935.
- NAD + Glycolate ⇌ NADH + Glyoxalate + H+ in the cytosol. Glycolate dehydrogenase (NAD) (EC 1.1.1.26, 1.1.1.29, 1.1.99.14), encoded by tex:Teth514_1080.
- O2 + Glycolate → H2O2 + Glyoxalate in the cytosol. (S)-2-Hydroxy-Acid Oxidase (EC 1.1.3.15), encoded by dpr:Despr_1963 or cthm:CFE_0994.
- (R)-3-Hydroxybutanoyl-CoA ⇌ H2O + Crotonyl-CoA in the cytosol. (3R)-3-Hydroxybutanoyl-CoA hydro-lyase (EC 4.2.1.55), encoded by efl:EF62_2275.
- 2 H2O2 → 2 H2O + O2 in the cytosol. CAT (EC 1.11.1.21, 1.11.1.6), encoded by efi:OG1RF_11314 or rsa:RSal33209_0845.

Genes: baci:B1NLA3E_11100, dpr:Despr_1963, cthm:CFE_0994, efa:EF1390, sul:SYO3AOP1_0029, metg:HT051_11730, efl:EF62_1807, efa:EF1661, efi:OG1RF_11919, efd:EFD32_2519, gox:GOX0579, efs:EFS1_2006, efa:EF0423, efi:OG1RF_12397, efl:EF62_0935, efl:EF62_2275, tex:Teth514_1080, efi:OG1RF_11314, rsa:RSal33209_0845